Lysine metabolism in Myroides odoratimimus CCUG 12700
Subsystem of AGORA2 Myroides odoratimimus CCUG 12700, a genome-scale metabolic model of Myroides odoratimimus CCUG 12700, version 2.01. It holds 6 reactions and 5 genes.
Reactions are grouped by the subsystem they have in other AGORA2 strains.

1. diaminopimelate epimerase, EC 5.1.1.7
   LL-2,6-Diaminoheptanedioate <=> meso-2,6-Diaminoheptanedioate  (cytoplasm)
   Genes: HMPREF9713_RS08275

2. diaminopimelate decarboxylase, EC 4.1.1.20
   meso-2,6-Diaminoheptanedioate + H+ => CO2 + L-lysine  (cytoplasm)
   Genes: HMPREF9713_RS09875

3. L-2-Amino-6-oxopimelate conversion to 2,3,4,5-Tetrahydrodipicolinate (spontaneous)
   L-2-Amino-6-oxopimelate => H2O + H+ + 2,3,4,5-Tetrahydrodipicolinate  (cytoplasm)

4. tetrahydrodipicolinate succinylase, EC 2.3.1.117
   H2O + Succinyl-CoA + 2,3,4,5-Tetrahydrodipicolinate => CoA + N-Succinyl-2-L-amino-6-oxoheptanedioate  (cytoplasm)
   Genes: HMPREF9713_RS00750

5. Saccharopine dehydrogenase NADP L glutamate forming
   H2O + NADP+ + L-saccharopinate(1-) <=> L-allysine + L-glutamate + H+ + NADPH  (cytoplasm)
   Genes: HMPREF9713_RS15390

6. N6-(L-1,3-Dicarboxypropyl)-L-lysine:NAD+ oxidoreductase
   H2O + NAD+ + L-saccharopinate(1-) <=> L-allysine + L-glutamate + H+ + NADH  (cytoplasm)
   Genes: HMPREF9713_RS04790